Path2Models BMID000000142691: Biosynthesis of vancomycin group antibiotics
Organism: Synechococcus sp. (strain ATCC 27167 / PCC 6312)
1 reaction and 2 genes.
The model assigns no subsystems; reactions are grouped by the KEGG pathway of their KEGG reaction, so a group may be only a fragment of its pathway. Arrows are two-way because the pipeline did not curate directions.

1. dTDPglucose 4,6-hydro-lyase (MNXR5009_i), EC 4.2.1.46
   H2O + dTDP-4-dehydro-6-deoxy-alpha-D-glucose <-> dTDP-alpha-D-glucose  (intracellular)
   Genes: Syn6312_0504 or Syn6312_0511
   KEGG R06513

Genes: Syn6312_0504, Syn6312_0511